One subsystem of Model Exported from COBRA Toolbox (emilpaulitz/PCM), a genome-scale metabolic model of an organism or community that the file does not name: 3 reactions.

- H2O, water + 3-Cyano-L-alanine + 0.446751 prot_standard → L-Asparagine in the chloroplast. L-asparagine hydro-lyase (3-cyanoalanine-forming) (EC 3.5.5.4, 4.2.1.65), no gene assigned. Evidence and GPR from Uniprot or BRENDA
- Cysteine + Hydrogen cyanide + 0.446751 prot_standard → H+, proton + 3-Cyano-L-alanine + Hydrosulfide in the chloroplast. L-cysteine hydrogen-sulfide-lyase (adding HCN) (EC 4.4.1.9), no gene assigned. Evidence and GPR from Uniprot or BRENDA
- H+, proton + 3-Cyano-L-alanine + Hydrosulfide + 0.446751 prot_standard → Cysteine + Hydrogen cyanide in the chloroplast. L-cysteine hydrogen-sulfide-lyase (adding HCN) (reversible) (EC 4.4.1.9), no gene assigned. Evidence and GPR from Uniprot or BRENDA

Subsystem: MetaCyc:cyanide detoxification I